A KEGG organism pathway
Organism: Helicobacter pylori oki128 (Prokaryotes > Bacteria > Campylobacterota > Helicobacter) (part 1 of 2)
Projected from a reference pathway through KEGG orthologs, so not all of it need apply to this organism.

## Reaction sequence 1
(1) L-Glutamate <=> L-Glutamyl-tRNA(Glu). tRNA(Glu) + L-Glutamate + ATP <=> L-Glutamyl-tRNA(Glu) + Diphosphate + AMP (R05578, EC 6.1.1.17). Catalysed by glutamyl-tRNA synthetase: HPOKI128_02365.
(2) L-Glutamyl-tRNA(Glu) <=> (S)-4-Amino-5-oxopentanoate. L-Glutamyl-tRNA(Glu) + NADPH + H+ <=> (S)-4-Amino-5-oxopentanoate + tRNA(Glu) + NADP+ (R04109, EC 1.2.1.70). Catalysed by glutamyl-tRNA reductase: HPOKI128_01315.
(3) (S)-4-Amino-5-oxopentanoate <=> 5-Aminolevulinate. 5-Aminolevulinate <=> (S)-4-Amino-5-oxopentanoate (R02272, EC 5.4.3.8). Catalysed by glutamate-1-semialdehyde 2,1-aminomutase: HPOKI128_01655.
(4) 5-Aminolevulinate <=> Porphobilinogen. 2 5-Aminolevulinate <=> Porphobilinogen + 2 H2O (R00036, EC 4.2.1.24). Catalysed by porphobilinogen synthase: HPOKI128_00905.
(5) Porphobilinogen <=> Hydroxymethylbilane. 4 Porphobilinogen + H2O <=> Hydroxymethylbilane + 4 Ammonia (R00084, EC 2.5.1.61). Catalysed by hydroxymethylbilane synthase: HPOKI128_01305.
(6) Hydroxymethylbilane <=> Uroporphyrinogen III. Hydroxymethylbilane <=> Uroporphyrinogen III + H2O (R03165, EC 4.2.1.75). Catalysed by uroporphyrinogen-III synthase: HPOKI128_05880.
(7) Uroporphyrinogen III <=> Coproporphyrinogen III. Uroporphyrinogen III <=> Coproporphyrinogen III + 4 CO2 (R03197, EC 4.1.1.37). Catalysed by uroporphyrinogen decarboxylase: HPOKI128_02885.
(8) Coproporphyrinogen III <=> Protoporphyrinogen IX. Coproporphyrinogen III + 2 S-Adenosyl-L-methionine <=> Protoporphyrinogen IX + 2 CO2 + 2 L-Methionine + 2 5'-Deoxyadenosine (R06895, EC 1.3.98.3). Catalysed by oxygen-independent coproporphyrinogen III oxidase: HPOKI128_03175.
(9) Protoporphyrinogen IX => Protoporphyrin. Protoporphyrinogen IX + 3 Acceptor <=> Protoporphyrin + 3 Reduced acceptor (R12605, EC 1.3.99.-). Catalysed by protoporphyrinogen IX oxidase: HPOKI128_06575.
(10) Protoporphyrin <=> Heme. Protoporphyrin + Fe2+ <=> Heme + 2 H+ (R00310, EC 4.98.1.1). Catalysed by protoporphyrin/coproporphyrin ferrochelatase: HPOKI128_05075.

## Reaction sequence 2
(1) Phosphoenolpyruvate + D-Erythrose 4-phosphate <=> 2-Dehydro-3-deoxy-D-arabino-heptonate 7-phosphate. Phosphoenolpyruvate + D-Erythrose 4-phosphate + H2O <=> 2-Dehydro-3-deoxy-D-arabino-heptonate 7-phosphate + Orthophosphate (R01826, EC 2.5.1.54). Catalysed by 3-deoxy-7-phosphoheptulonate synthase: HPOKI128_00750.
(2) 2-Dehydro-3-deoxy-D-arabino-heptonate 7-phosphate <=> 3-Dehydroquinate. 2-Dehydro-3-deoxy-D-arabino-heptonate 7-phosphate <=> 3-Dehydroquinate + Orthophosphate (R03083, EC 4.2.3.4). Catalysed by 3-dehydroquinate synthase: HPOKI128_01540.
(3) 3-Dehydroquinate <=> 3-Dehydroshikimate. 3-Dehydroquinate <=> 3-Dehydroshikimate + H2O (R03084, EC 4.2.1.10). Catalysed by 3-dehydroquinate dehydratase II: HPOKI128_02145.
(4) 3-Dehydroshikimate <=> Shikimate. Shikimate + NADP+ <=> 3-Dehydroshikimate + NADPH + H+ (R02413, EC 1.1.1.25). Catalysed by shikimate dehydrogenase: HPOKI128_07670.
(5) Shikimate <=> Shikimate 3-phosphate. ATP + Shikimate <=> ADP + Shikimate 3-phosphate (R02412, EC 2.7.1.71). Catalysed by shikimate kinase: HPOKI128_00875.
(6) Shikimate 3-phosphate <=> 5-O-(1-Carboxyvinyl)-3-phosphoshikimate. Phosphoenolpyruvate + Shikimate 3-phosphate <=> Orthophosphate + 5-O-(1-Carboxyvinyl)-3-phosphoshikimate (R03460, EC 2.5.1.19). Catalysed by 3-phosphoshikimate 1-carboxyvinyltransferase: HPOKI128_04950.
(7) 5-O-(1-Carboxyvinyl)-3-phosphoshikimate <=> Chorismate. 5-O-(1-Carboxyvinyl)-3-phosphoshikimate <=> Chorismate + Orthophosphate (R01714, EC 4.2.3.5). Catalysed by chorismate synthase: HPOKI128_03165.

## Reaction sequence 3
(1) Chorismate <=> Anthranilate. Chorismate + Ammonia <=> Anthranilate + Pyruvate + H2O (R00985, EC 4.1.3.27). Catalysed by anthranilate synthase component I: HPOKI128_07505; anthranilate synthase component II: HPOKI128_07510. Alternatively: Chorismate + L-Glutamine <=> Anthranilate + Pyruvate + L-Glutamate (R00986, EC 4.1.3.27). Catalysed by anthranilate synthase component I: HPOKI128_07505; anthranilate synthase component II: HPOKI128_07510.
(2) Anthranilate <=> N-(5-Phospho-D-ribosyl)anthranilate. N-(5-Phospho-D-ribosyl)anthranilate + Diphosphate <=> Anthranilate + 5-Phospho-alpha-D-ribose 1-diphosphate (R01073, EC 2.4.2.18). Catalysed by anthranilate phosphoribosyltransferase: HPOKI128_07515.
(3) N-(5-Phospho-D-ribosyl)anthranilate <=> 1-(2-Carboxyphenylamino)-1-deoxy-D-ribulose 5-phosphate (R03509, EC 5.3.1.24). Catalysed by indole-3-glycerol phosphate synthase / phosphoribosylanthranilate isomerase: HPOKI128_07520.
(4) 1-(2-Carboxyphenylamino)-1-deoxy-D-ribulose 5-phosphate <=> Indoleglycerol phosphate. 1-(2-Carboxyphenylamino)-1-deoxy-D-ribulose 5-phosphate <=> Indoleglycerol phosphate + CO2 + H2O (R03508, EC 4.1.1.48). Catalysed by indole-3-glycerol phosphate synthase: HPOKI128_01505; indole-3-glycerol phosphate synthase / phosphoribosylanthranilate isomerase: HPOKI128_07520.
(5) Indoleglycerol phosphate <=> L-Tryptophan. L-Serine + Indoleglycerol phosphate <=> L-Tryptophan + D-Glyceraldehyde 3-phosphate + H2O (R02722, EC 4.2.1.20). Catalysed by tryptophan synthase alpha chain: HPOKI128_07530; tryptophan synthase beta chain: HPOKI128_07525.

## Reaction sequence 4
(1) L-Aspartate <=> 4-Phospho-L-aspartate. ATP + L-Aspartate <=> ADP + 4-Phospho-L-aspartate (R00480, EC 2.7.2.4). Catalysed by aspartate kinase: HPOKI128_05905.
(2) 4-Phospho-L-aspartate <=> L-Aspartate 4-semialdehyde. L-Aspartate 4-semialdehyde + Orthophosphate + NADP+ <=> 4-Phospho-L-aspartate + NADPH + H+ (R02291, EC 1.2.1.11). Catalysed by aspartate-semialdehyde dehydrogenase: HPOKI128_05685.
(3) L-Aspartate 4-semialdehyde <=> L-Homoserine. L-Homoserine + NAD+ <=> L-Aspartate 4-semialdehyde + NADH + H+ (R01773, EC 1.1.1.3). Catalysed by homoserine dehydrogenase: HPOKI128_03950. Alternatively: L-Homoserine + NADP+ <=> L-Aspartate 4-semialdehyde + NADPH + H+ (R01775, EC 1.1.1.3). Catalysed by homoserine dehydrogenase: HPOKI128_03950.
(4) L-Homoserine <=> O-Phospho-L-homoserine. ATP + L-Homoserine <=> ADP + O-Phospho-L-homoserine (R01771, EC 2.7.1.39). Catalysed by homoserine kinase: HPOKI128_02085.
(5) O-Phospho-L-homoserine <=> L-Threonine. O-Phospho-L-homoserine + H2O <=> L-Threonine + Orthophosphate (R01466, EC 4.2.3.1). Catalysed by threonine synthase: HPOKI128_00570.

## Reaction sequence 5
(1) L-Serine <=> O-Acetyl-L-serine. L-Serine + Acetyl-CoA <=> O-Acetyl-L-serine + CoA (R00586, EC 2.3.1.30). Catalysed by serine O-acetyltransferase: HPOKI128_05815.
(2) O-Acetyl-L-serine + Hydrogen sulfide <=> L-Cysteine. O-Acetyl-L-serine + Hydrogen sulfide <=> L-Cysteine + Acetate (R00897, EC 2.5.1.47). Catalysed by cysteine synthase: HPOKI128_00620.

## Reaction sequence 6 (genes listed for only part of it)
(1) GTP <=> 2,5-Diamino-6-(5-phospho-D-ribosylamino)pyrimidin-4(3H)-one. GTP + 4 H2O <=> Formate + 2,5-Diamino-6-(5-phospho-D-ribosylamino)pyrimidin-4(3H)-one + 2 Orthophosphate (R00425, EC 3.5.4.25). Catalysed by GTP cyclohydrolase II: HPOKI128_03835; 3,4-dihydroxy 2-butanone 4-phosphate synthase / GTP cyclohydrolase II: HPOKI128_03845.
(2) 2,5-Diamino-6-(5-phospho-D-ribosylamino)pyrimidin-4(3H)-one <=> 5-Amino-6-(5'-phosphoribosylamino)uracil. 2,5-Diamino-6-(5-phospho-D-ribosylamino)pyrimidin-4(3H)-one + H2O <=> 5-Amino-6-(5'-phosphoribosylamino)uracil + Ammonia (R03459, EC 3.5.4.26). Catalysed by diaminohydroxyphosphoribosylaminopyrimidine deaminase / 5-amino-6-(5-phosphoribosylamino)uracil reductase: HPOKI128_06460.
(3) 5-Amino-6-(5'-phosphoribosylamino)uracil <=> 5-Amino-6-(5'-phospho-D-ribitylamino)uracil. 5-Amino-6-(5'-phospho-D-ribitylamino)uracil + NADP+ <=> 5-Amino-6-(5'-phosphoribosylamino)uracil + NADPH + H+ (R03458, EC 1.1.1.193). Catalysed by diaminohydroxyphosphoribosylaminopyrimidine deaminase / 5-amino-6-(5-phosphoribosylamino)uracil reductase: HPOKI128_06460.
(4) 5-Amino-6-(5'-phospho-D-ribitylamino)uracil <=> 5-Amino-6-(1-D-ribitylamino)uracil. Reaction R07280. No gene is listed for this step.
(5) New starting compound: D-Ribulose 5-phosphate <=> L-3,4-Dihydroxybutan-2-one 4-phosphate. D-Ribulose 5-phosphate <=> L-3,4-Dihydroxybutan-2-one 4-phosphate + Formate (R07281, EC 4.1.99.12). Catalysed by 3,4-dihydroxy 2-butanone 4-phosphate synthase / GTP cyclohydrolase II: HPOKI128_03845.
(6) 5-Amino-6-(1-D-ribitylamino)uracil + L-3,4-Dihydroxybutan-2-one 4-phosphate <=> 6,7-Dimethyl-8-(D-ribityl)lumazine. 5-Amino-6-(1-D-ribitylamino)uracil + L-3,4-Dihydroxybutan-2-one 4-phosphate <=> 6,7-Dimethyl-8-(D-ribityl)lumazine + 2 H2O + Orthophosphate (R04457, EC 2.5.1.78). Catalysed by 6,7-dimethyl-8-ribityllumazine synthase: ribH (HPOKI128_07760).
(7) 6,7-Dimethyl-8-(D-ribityl)lumazine <=> Riboflavin. 2 6,7-Dimethyl-8-(D-ribityl)lumazine <=> Riboflavin + 5-Amino-6-(1-D-ribitylamino)uracil (R00066, EC 2.5.1.9). Catalysed by riboflavin synthase: HPOKI128_00075.
(8) Riboflavin <=> FMN. ATP + Riboflavin <=> ADP + FMN (R00549, EC 2.7.1.26). Catalysed by riboflavin kinase / FMN adenylyltransferase: HPOKI128_01895.
(9) FMN <=> FAD. ATP + FMN <=> Diphosphate + FAD (R00161, EC 2.7.7.2). Catalysed by riboflavin kinase / FMN adenylyltransferase: HPOKI128_01895.

## Reaction sequence 7 (genes listed for only part of it)
(1) D-Glyceraldehyde 3-phosphate + Pyruvate <=> 1-Deoxy-D-xylulose 5-phosphate. Pyruvate + D-Glyceraldehyde 3-phosphate <=> 1-Deoxy-D-xylulose 5-phosphate + CO2 (R05636, EC 2.2.1.7). Catalysed by 1-deoxy-D-xylulose-5-phosphate synthase: HPOKI128_01850.
(2) 1-Deoxy-D-xylulose 5-phosphate <=> 2-C-Methyl-D-erythritol 4-phosphate. 2-C-Methyl-D-erythritol 4-phosphate + NADP+ <=> 1-Deoxy-D-xylulose 5-phosphate + NADPH + H+ (R05688, EC 1.1.1.267). Catalysed by 1-deoxy-D-xylulose-5-phosphate reductoisomerase: HPOKI128_01180.
(3) 2-C-Methyl-D-erythritol 4-phosphate <=> 4-(Cytidine 5'-diphospho)-2-C-methyl-D-erythritol. 2-C-Methyl-D-erythritol 4-phosphate + CTP <=> 4-(Cytidine 5'-diphospho)-2-C-methyl-D-erythritol + Diphosphate (R05633, EC 2.7.7.60). Catalysed by 2-C-methyl-D-erythritol 4-phosphate cytidylyltransferase / 2-C-methyl-D-erythritol 2,4-cyclodiphosphate synthase: HPOKI128_02235.
(4) 4-(Cytidine 5'-diphospho)-2-C-methyl-D-erythritol <=> 2-Phospho-4-(cytidine 5'-diphospho)-2-C-methyl-D-erythritol. 4-(Cytidine 5'-diphospho)-2-C-methyl-D-erythritol + ATP <=> 2-Phospho-4-(cytidine 5'-diphospho)-2-C-methyl-D-erythritol + ADP (R05634, EC 2.7.1.148). Catalysed by 4-diphosphocytidyl-2-C-methyl-D-erythritol kinase: HPOKI128_06780.
(5) 2-Phospho-4-(cytidine 5'-diphospho)-2-C-methyl-D-erythritol <=> 2-C-Methyl-D-erythritol 2,4-cyclodiphosphate. 2-Phospho-4-(cytidine 5'-diphospho)-2-C-methyl-D-erythritol <=> 2-C-Methyl-D-erythritol 2,4-cyclodiphosphate + CMP (R05637, EC 4.6.1.12). Catalysed by 2-C-methyl-D-erythritol 4-phosphate cytidylyltransferase / 2-C-methyl-D-erythritol 2,4-cyclodiphosphate synthase: HPOKI128_02235.
(6) 2-C-Methyl-D-erythritol 2,4-cyclodiphosphate <=> 1-Hydroxy-2-methyl-2-butenyl 4-diphosphate. 2-C-Methyl-D-erythritol 2,4-cyclodiphosphate + 2 Reduced ferredoxin <=> 1-Hydroxy-2-methyl-2-butenyl 4-diphosphate + H2O + 2 Oxidized ferredoxin (R08689, EC 1.17.7.1). Catalysed by (E)-4-hydroxy-3-methylbut-2-enyl-diphosphate synthase: HPOKI128_02985. Alternatively: 1-Hydroxy-2-methyl-2-butenyl 4-diphosphate + H2O + Oxidized flavodoxin <=> 2-C-Methyl-D-erythritol 2,4-cyclodiphosphate + Reduced flavodoxin (R10859, EC 1.17.7.3). Catalysed by (E)-4-hydroxy-3-methylbut-2-enyl-diphosphate synthase: HPOKI128_02985.
(7) 1-Hydroxy-2-methyl-2-butenyl 4-diphosphate <=> Isopentenyl diphosphate. 1-Hydroxy-2-methyl-2-butenyl 4-diphosphate + 2 Reduced ferredoxin + 2 H+ <=> Isopentenyl diphosphate + 2 Oxidized ferredoxin + H2O (R05884, EC 1.17.7.4). Catalysed by 4-hydroxy-3-methylbut-2-en-1-yl diphosphate reductase: HPOKI128_04955.
(8) Isopentenyl diphosphate <=> Dimethylallyl diphosphate. Reaction R01123. No gene is listed for this step.

## Reaction sequence 8 (genes listed for only part of it)
(1) L-Aspartate <=> 4-Phospho-L-aspartate. Reaction R00480 (HPOKI128_05905), as in step 1 of reaction sequence 4.
(2) 4-Phospho-L-aspartate <=> L-Aspartate 4-semialdehyde. Reaction R02291 (HPOKI128_05685), as in step 2 of reaction sequence 4.
(3) L-Aspartate 4-semialdehyde <=> (2S,4S)-4-Hydroxy-2,3,4,5-tetrahydrodipicolinate. L-Aspartate 4-semialdehyde + Pyruvate <=> (2S,4S)-4-Hydroxy-2,3,4,5-tetrahydrodipicolinate + H2O (R10147, EC 4.3.3.7). Catalysed by 4-hydroxy-tetrahydrodipicolinate synthase: HPOKI128_02265.
(4) (2S,4S)-4-Hydroxy-2,3,4,5-tetrahydrodipicolinate <=> 2,3,4,5-Tetrahydrodipicolinate. 2,3,4,5-Tetrahydrodipicolinate + NAD+ + H2O <=> (2S,4S)-4-Hydroxy-2,3,4,5-tetrahydrodipicolinate + NADH + H+ (R04198, EC 1.17.1.8). Catalysed by 4-hydroxy-tetrahydrodipicolinate reductase: HPOKI128_02550. Alternatively: 2,3,4,5-Tetrahydrodipicolinate + NADP+ + H2O <=> (2S,4S)-4-Hydroxy-2,3,4,5-tetrahydrodipicolinate + NADPH + H+ (R04199, EC 1.17.1.8). Catalysed by 4-hydroxy-tetrahydrodipicolinate reductase: HPOKI128_02550.
(5) 2,3,4,5-Tetrahydrodipicolinate <=> LL-2,6-Diaminoheptanedioate. Reaction R07613. No gene is listed for this step.
(6) LL-2,6-Diaminoheptanedioate <=> meso-2,6-Diaminoheptanedioate (R02735, EC 5.1.1.7). Catalysed by diaminopimelate epimerase: HPOKI128_02685.
(7) meso-2,6-Diaminoheptanedioate <=> L-Lysine. meso-2,6-Diaminoheptanedioate <=> L-Lysine + CO2 (R00451, EC 4.1.1.20). Catalysed by diaminopimelate decarboxylase: HPOKI128_01575.

## Reaction sequence 9 (genes listed for only part of it)
(1) L-Valine <=> 3-Methyl-2-oxobutanoic acid. L-Valine + 2-Oxoglutarate <=> 3-Methyl-2-oxobutanoic acid + L-Glutamate (R01214, EC 2.6.1.42). Catalysed by branched-chain amino acid aminotransferase: HPOKI128_06650.
(2) 3-Methyl-2-oxobutanoic acid <=> 2-Dehydropantoate. 5,10-Methylenetetrahydrofolate + 3-Methyl-2-oxobutanoic acid + H2O <=> Tetrahydrofolate + 2-Dehydropantoate (R01226, EC 2.1.2.11). Catalysed by 3-methyl-2-oxobutanoate hydroxymethyltransferase: HPOKI128_02045.
(3) 2-Dehydropantoate <=> (R)-Pantoate. Reaction R02472. No gene is listed for this step.
(4) New starting compound: L-Aspartate <=> beta-Alanine. L-Aspartate <=> beta-Alanine + CO2 (R00489, EC 4.1.1.11). Catalysed by aspartate 1-decarboxylase: HPOKI128_06125.
(5) (R)-Pantoate + beta-Alanine <=> Pantothenate. ATP + (R)-Pantoate + beta-Alanine <=> AMP + Diphosphate + Pantothenate (R02473, EC 6.3.2.1). Catalysed by pantoate--beta-alanine ligase: HPOKI128_07740.

## Reaction sequence 10 (genes listed for only part of it)
(1) Dimethylallyl diphosphate + Isopentenyl diphosphate <=> Geranyl diphosphate. Dimethylallyl diphosphate + Isopentenyl diphosphate <=> Diphosphate + Geranyl diphosphate (R01658, EC 2.5.1.1). Catalysed by farnesyl diphosphate synthase: HPOKI128_04450.
(2) Geranyl diphosphate + Isopentenyl diphosphate <=> trans,trans-Farnesyl diphosphate. Geranyl diphosphate + Isopentenyl diphosphate <=> Diphosphate + trans,trans-Farnesyl diphosphate (R02003, EC 2.5.1.10). Catalysed by farnesyl diphosphate synthase: HPOKI128_04450.
(3) trans,trans-Farnesyl diphosphate + Isopentenyl diphosphate <=> Geranylgeranyl diphosphate. Reaction R02061. No gene is listed for this step.

## Further reactions
- Acetyl-CoA <=> Acetoacetyl-CoA. 2 Acetyl-CoA <=> CoA + Acetoacetyl-CoA (R00238, EC 2.3.1.9). Catalysed by acetyl-CoA C-acetyltransferase: HPOKI128_03285.
- trans-Anhydromevalonate 5-phosphate <=> Isopentenyl phosphate. trans-Anhydromevalonate 5-phosphate <=> Isopentenyl phosphate + CO2 (R12895, EC 4.1.1.126). Catalysed by flavin prenyltransferase: HPOKI128_06615.
- (S)-3-Methyl-2-oxopentanoic acid <=> L-Isoleucine. L-Isoleucine + 2-Oxoglutarate <=> (S)-3-Methyl-2-oxopentanoic acid + L-Glutamate (R02199, EC 2.6.1.42). Catalysed by branched-chain amino acid aminotransferase: HPOKI128_06650.
- Glycolate + Oxygen <=> Glyoxylate + Hydrogen peroxide (R00475, EC 1.1.3.15). Catalysed by glycolate dehydrogenase FAD-linked subunit: HPOKI128_02545.
- Hydrogen peroxide <=> Oxygen. 2 Hydrogen peroxide <=> Oxygen + 2 H2O (R00009, EC 1.11.1.6). Catalysed by catalase: HPOKI128_02420, HPOKI128_04200.
- Glycine <=> L-Serine. 5,10-Methylenetetrahydrofolate + Glycine + H2O <=> Tetrahydrofolate + L-Serine (R00945, EC 2.1.2.1). Catalysed by glycine hydroxymethyltransferase: HPOKI128_01010.
- Demethylmenaquinol <=> Menaquinol. Demethylmenaquinol + S-Adenosyl-L-methionine <=> Menaquinol + S-Adenosyl-L-homocysteine (R09736, EC 2.1.1.163). Catalysed by demethylmenaquinone methyltransferase / 2-methoxy-6-polyprenyl-1,4-benzoquinol methylase: HPOKI128_06580.
- 4-Hydroxybenzoate + all-trans-Polyprenyl diphosphate <=> 4-Hydroxy-3-polyprenylbenzoate. all-trans-Polyprenyl diphosphate + 4-Hydroxybenzoate <=> 4-Hydroxy-3-polyprenylbenzoate + Diphosphate (R05000, EC 2.5.1.39). Catalysed by 4-hydroxybenzoate polyprenyltransferase: HPOKI128_07100.
- 4-Hydroxy-3-polyprenylbenzoate <=> 2-Polyprenylphenol. 2-Polyprenylphenol + CO2 <=> 4-Hydroxy-3-polyprenylbenzoate (R04985, EC 4.1.1.98). Catalysed by 4-hydroxy-3-polyprenylbenzoate decarboxylase: HPOKI128_04975; flavin prenyltransferase: HPOKI128_06615.
- 2-Methoxy-6-all-trans-polyprenyl-1,4-benzoquinol <=> 5-Methoxy-2-methyl-3-(all-trans-polyprenyl)benzene-1,4-diol. S-Adenosyl-L-methionine + 2-Methoxy-6-all-trans-polyprenyl-1,4-benzoquinol <=> S-Adenosyl-L-homocysteine + 5-Methoxy-2-methyl-3-(all-trans-polyprenyl)benzene-1,4-diol (R09737, EC 2.1.1.201). Catalysed by demethylmenaquinone methyltransferase / 2-methoxy-6-polyprenyl-1,4-benzoquinol methylase: HPOKI128_06580.
- D-Mannose 6-phosphate <=> D-Mannose 1-phosphate (R01818, EC 5.4.2.8). Catalysed by phosphomannomutase / phosphoglucomutase: HPOKI128_07540.
- Anthraniloyl-CoA <=> 2-Methylquinolin-4-ol. Anthraniloyl-CoA + 2 Malonyl-CoA <=> 2-Methylquinolin-4-ol + 3 CO2 + 3 CoA (R12049, EC 2.3.1.-). Catalysed by acyl carrier protein: HPOKI128_02655.
- Indoleglycerol phosphate <=> Indole. Indoleglycerol phosphate <=> Indole + D-Glyceraldehyde 3-phosphate (R02340, EC 4.2.1.20). Catalysed by tryptophan synthase alpha chain: HPOKI128_07530; tryptophan synthase beta chain: HPOKI128_07525.
- L-Methionine <=> S-Adenosyl-L-methionine. Orthophosphate + Diphosphate + S-Adenosyl-L-methionine <=> ATP + L-Methionine + H2O (R00177, EC 2.5.1.6). Catalysed by S-adenosylmethionine synthetase: HPOKI128_01080.
- Acetyl-CoA + Oxaloacetate <=> Citrate. Citrate + CoA <=> Acetyl-CoA + H2O + Oxaloacetate (R00351, EC 2.3.3.1). Catalysed by citrate synthase: gltA (HPOKI128_06085).
- Citrate <=> cis-Aconitate. Citrate <=> cis-Aconitate + H2O (R01325, EC 4.2.1.3). Catalysed by aconitate hydratase 2 / 2-methylisocitrate dehydratase: HPOKI128_03720.
- cis-Aconitate <=> Isocitrate. Isocitrate <=> cis-Aconitate + H2O (R01900, EC 4.2.1.3). Catalysed by aconitate hydratase 2 / 2-methylisocitrate dehydratase: HPOKI128_03720.
- Ammonia <=> L-Glutamine. ATP + L-Glutamate + Ammonia <=> ADP + Orthophosphate + L-Glutamine (R00253, EC 6.3.1.2). Catalysed by glutamine synthetase: glnA (HPOKI128_02560).
- L-Glutamine <=> Carbamoyl phosphate. 2 ATP + L-Glutamine + HCO3- + H2O <=> 2 ADP + Orthophosphate + L-Glutamate + Carbamoyl phosphate (R00575, EC 6.3.5.5). Catalysed by carbamoyl-phosphate synthase large subunit: HPOKI128_04400; carbamoyl-phosphate synthase small subunit: HPOKI128_05950.
- Chorismate <=> Prephenate (R01715, EC 5.4.99.5). Catalysed by chorismate mutase: HPOKI128_01580.
- Phenylpyruvate <=> L-Phenylalanine. L-Phenylalanine + 2-Oxoglutarate <=> Phenylpyruvate + L-Glutamate (R00694, EC 2.6.1.1). Catalysed by aspartate aminotransferase: HPOKI128_03195.
- trans,trans-Farnesyl diphosphate <=> di-trans,poly-cis-Undecaprenyl diphosphate. trans,trans-Farnesyl diphosphate + 8 Isopentenyl diphosphate <=> di-trans,poly-cis-Undecaprenyl diphosphate + 8 Diphosphate (R06447, EC 2.5.1.31). Catalysed by undecaprenyl diphosphate synthase: HPOKI128_05865.
- trans,trans-Farnesyl diphosphate <=> all-trans-Octaprenyl diphosphate. trans,trans-Farnesyl diphosphate + 5 Isopentenyl diphosphate <=> all-trans-Octaprenyl diphosphate + 5 Diphosphate (R09248, EC 2.5.1.90). Catalysed by octaprenyl-diphosphate synthase: HPOKI128_01320.
- Acyl-carrier protein + Malonyl-CoA <=> Malonyl-[acyl-carrier protein]. Malonyl-CoA + Acyl-carrier protein <=> CoA + Malonyl-[acyl-carrier protein] (R01626, EC 2.3.1.39). Catalysed by [acyl-carrier-protein] S-malonyltransferase: HPOKI128_00530.

The pathway described above: Biosynthesis of secondary metabolites - Helicobacter pylori oki128
KEGG pathway hpyd01110
Class: Pathway map
